Lysine biosynthesis in Yarrowia lipolytica
Subsystem of v4.1.2 (Halion1/dFBA-Y.lipo), a genome-scale metabolic model of Yarrowia lipolytica. It holds 16 reactions and 13 genes.

reaction | equation | compartment | EC | gene rule | PMID
y000215: aspartate kinase | ATP + L-aspartate => 4-phospho-L-aspartate + ADP | cytoplasm | 2.7.2.4 | YALI0D11704g | 9315655
y000219: aspartate-semialdehyde dehydrogenase | 4-phospho-L-aspartate + H+ + NADPH => L-aspartate 4-semialdehyde + NADP(+) + phosphate | cytoplasm | 1.2.1.11 | YALI0D13596g | 2570346
y000546: homoserine dehydrogenase (NADH) | H+ + L-aspartate 4-semialdehyde + NADH => L-homoserine + NAD | cytoplasm | 1.1.1.3 | YALI0D01089g | 8500624, 11341914
y000547: homoserine dehydrogenase (NADP) | H+ + L-aspartate 4-semialdehyde + NADPH => L-homoserine + NADP(+) | cytoplasm | 1.1.1.3 | YALI0D01089g | 8500624
y000543: homocitrate synthase | 2-oxoglutarate + acetyl-CoA + H2O => CoA + H+ + homocitrate | nucleus | 2.3.3.14 | YALI0F31075g | -
y001838: homocitrate synthase | 2-oxoglutarate + acetyl-CoA + H2O => CoA + H+ + homocitrate | mitochondrion | 2.3.3.14 | YALI0F31075g | -
y000027: 2-methylcitrate dehydratase | homocitrate <=> but-1-ene-1,2,4-tricarboxylic acid + H2O | mitochondrion | 4.2.1.36 | YALI0E02728g | 5908136
y000542: homoacontinate hydratase | but-1-ene-1,2,4-tricarboxylic acid + H2O <=> homoisocitrate | mitochondrion | 4.2.1.36 | YALI0E02728g | 2507177
y000545: homoisocitrate dehydrogenase | homoisocitrate + NAD => 2-oxoadipic acid + CO2 + H+ + NADH | mitochondrion | 1.1.1.87 | YALI0D10593g | 10714900
y000018: 2-aminoadipate transaminase | 2-oxoadipic acid + L-glutamate <=> 2-oxoglutarate + L-2-aminoadipate | cytoplasm | 2.6.1.39, 2.6.1.57, 2.6.1.7 | YALI0E08360g or YALI0E20977g or YALI0E28787g | 10714900, 19342587
y000851: phenylalanine transaminase | 2-oxoglutarate + L-phenylalanine <=> keto-phenylpyruvate + L-glutamate | cytoplasm | 2.6.1.39, 2.6.1.57 | YALI0E20977g | 9491082, 9491083
y000989: saccharopine dehydrogenase (NADP, L-glutamate forming) | H+ + L-allysine + L-glutamate + NADPH => H2O + L-saccharopine + NADP(+) | cytoplasm | 1.5.1.10 | YALI0D22891g | 3123231
y000988: saccharopine dehydrogenase (NAD, L-lysine forming) | H2O + L-saccharopine + NAD => 2-oxoglutarate + H+ + L-lysine + NADH | cytoplasm | 1.5.1.7 | YALI0B15444g | 3928261
y001056: tryptophan transaminase | 2-oxoglutarate + L-tryptophan => indole-3-pyruvate + L-glutamate | cytoplasm | 2.6.1.39, 2.6.1.57 | YALI0E20977g | 9491082, 9491083
y001063: tyrosine transaminase | 3-(4-hydroxyphenyl)pyruvate + L-glutamate <=> 2-oxoglutarate + L-tyrosine | cytoplasm | 2.6.1.39, 2.6.1.57 | YALI0E20977g | 9491082, 9491083
y000678: L-aminoadipate-semialdehyde dehydrogenase (NADPH) | ATP + H+ + L-2-aminoadipate + NADPH => AMP + diphosphate + L-allysine + NADP(+) | cytoplasm | 1.2.1.31, 1.2.1.95, 2.7.8.7 | YALI0E06457g and YALI0E09306g | 3928261

Genes: YALI0E08360g, YALI0E20977g, YALI0E28787g, YALI0E02728g, YALI0D11704g, YALI0D13596g, YALI0F31075g, YALI0D10593g, YALI0D01089g, YALI0E06457g, YALI0E09306g, YALI0B15444g, YALI0D22891g